curated_model_2017_09_20_15:41:54 (gulermalaria/iPfal17_curation), a genome-scale metabolic model of an organism or community that the file does not name: subsystems with one or two reactions
The model file names no subsystems; reactions are grouped by the subsystem or pathway that their identifiers have in BiGG, VMH, KEGG or MetaCyc, so a group may be only a fragment of its pathway.

Urea cycle/amino group metabolism
- L_Arginine + H2O -> Ornithine + Urea in the cytoplasm. arginase (EC 3.5.3.1), encoded by PFI0320w.

Alanine and Aspartate Metabolism
- L_Aspartate + ATP + L_Glutamine + H2O -> AMP + L_Asparagine + L_Glutamate + H + Diphosphate in the cytoplasm. Asparagine synthase (glutamine-hydrolysing) (EC 6.3.5.4), encoded by PFC0395w.
- 2_Oxoglutarate + L_Aspartate <-> L_Glutamate + Oxaloacetate in the cytoplasm. Aspartate transaminase (EC 2.6.1.1), encoded by PFB0200c.

Amino acids and related molecules
- H2O + S 3 Hydroxyisobutyryl CoA -> 3-Hydroxy-2-methylpropanoate + Coenzyme_A + 2 H in the cytoplasm. 3-hydroxyisobutyryl-CoA hydrolase (EC 3.1.2.4), encoded by PFL1940w.
- N Formyl L methionine + H2O -> Formate + L_Methionine in the cytoplasm. formylmethionine deformylase (EC 3.5.1.31), encoded by PFI0380c.

Threonine and Lysine Metabolism
- H2O + Nicotinamide adenine dinucleotide + L_Saccharopine <-> 2_Oxoglutarate + H + L_Lysine + Nicotinamide adenine dinucleotide reduced in the cytoplasm. saccharopine dehydrogenase (NAD+, L-lysine-forming) (EC 1.5.1.7), encoded by PFB0880w.
- H + L_Lysine -> 1 5 Diaminopentane + CO2 in the cytoplasm. Lysine decarboxylase (EC 4.1.1.18), encoded by PFD0285c or PFD0670c.

Methionine Metabolism
- S Adenosyl L homocysteine + H2O -> Adenosine + L_Homocysteine in the cytoplasm. adenosylhomocysteinase (EC 3.3.1.1), encoded by PFE1050w.
- ATP + H2O + L_Methionine -> S Adenosyl L methionine + Phosphate + Diphosphate in the cytoplasm. methionine adenosyltransferase (EC 2.5.1.6), encoded by PFI1090w.

Selenoamino acid metabolism
- ATP + H2O + Selenide -> AMP + Phosphate + Selenophosphate in the cytoplasm. selenide, water dikinase (EC 2.7.9.3), encoded by PFI0505c.

Aminosugars metabolism
- Acetyl_CoA + D Glucosamine 6 phosphate <-> N Acetyl D glucosamine 6 phosphate + Coenzyme_A + H in the cytoplasm. glucosamine-phosphate N-acetyltransferase (EC 2.3.1.4), no gene assigned.
- N Acetyl D glucosamine 6 phosphate <-> N Acetyl D glucosamine 1 phosphate in the cytoplasm. Phosphoacetylglucosamine mutase (EC 5.4.2.3), encoded by PF11_0311.

Membrane Lipid Metabolism
- 2 Acetyl_CoA <-> Acetoacetyl_CoA + Coenzyme_A in the cytoplasm. acetyl-CoA C-acetyltransferase (EC 2.3.1.9), encoded by PF14_0484.
- Acetoacetyl_CoA + Coenzyme_A -> 2 Acetyl_CoA in the cytoplasm. acetyl-CoA C-acyltransferase (EC 2.3.1.9), encoded by PF14_0484.

Pyruvate metabolism
- Acetate + ATP + Coenzyme_A -> Acetyl_CoA + AMP + Diphosphate in the cytoplasm. Acetate-CoA ligase (EC 6.2.1.1), encoded by PFF1350c.
- ATP + Coenzyme_A + Propionate n C30 -> AMP + Propanoyl_CoA + Diphosphate in the cytoplasm. Propionate-CoA ligase (EC 6.2.1.17), encoded by PFF1350c.

Tetrahydrobiopterin
- 2 Amino 4 hydroxy 6 erythro 1 2 3 trihydroxypropyl dihydropteridine triphosphate -> 6-Pyruvoyl-5,6,7,8-tetrahydropterin + Inorganic_triphosphate in the cytoplasm. 6-pyruvoyltetrahydropterin synthase (EC 4.2.3.12), encoded by PFF1360w.

NAD Metabolism
- ATP + Deamino_NAD + L_Glutamine + H2O -> AMP + L_Glutamate + H + Nicotinamide adenine dinucleotide + Diphosphate in the cytoplasm. NAD+ synthase (glutamine-hydrolysing) (EC 6.3.5.1), encoded by PFI1310w.

Thiamine metabolism
- H2O + Thiamin_monophosphate -> Phosphate + Thiamin in the cytoplasm. Thiamin phosphatase (EC 3.1.3.2), encoded by PF07_0059.
- ATP + Thiamin -> AMP + H + Thiamine_diphosphate in the cytoplasm. thiamine diphosphokinase (EC 2.7.6.2), encoded by PFI1195c.

Vitamin B6 metabolism
- Glyceraldehyde 3 phosphate + L_Glutamine + D Ribulose 5 phosphate <-> L_Glutamate + Pyridoxal 5 phosphate in the cytoplasm. rxn05144, encoded by PF11_0169.

Inorganic Ion Transport and Metabolism
- 4 Fe2 + 4 H + O2 -> 4 Fe3 + 2 H2O in the cytoplasm. ferroxidase (EC 1.16.3.1), no gene assigned.
- H [extracellular] + Nitrite [extracellular] <-> H [cytoplasm] + Nitrite [cytoplasm]. Nitrite transport in via proton symport, reversible, encoded by PFC0725c.

Glycoprotein Metabolism
- CTP + Dolichol -> CDP + Dolichol_phosphate + H in the cytoplasm. dolichol kinase (EC 2.7.1.108), encoded by PFA0485w.

Cholesterol metabolism
- Farnesyl_diphosphate + Isopentenyl_diphosphate -> Geranylgeranyl diphosphate + Diphosphate in the cytoplasm. farnesyltranstransferase (EC 2.5.1.29), encoded by PF11_0483.

Terpenoid backbone biosynthesis
- Geranylgeranyl diphosphate + Isopentenyl_diphosphate -> all trans Pentaprenyl diphosphate + Diphosphate in the cytoplasm. Geranylgeranyltranstransferase (EC 2.5.1.81), no gene assigned.

Fatty acid biosynthesis
- H + Nicotinamide adenine dinucleotide phosphate reduced + O2 + Tetradecanoyl CoA n C140CoA -> 2 H2O + Nicotinamide adenine dinucleotide phosphate + Tetradecenoyl CoA n C141CoA in the cytoplasm. stearoyl-CoA 9-desaturase (EC 1.14.19.1), encoded by PFE0555w.
- H + Nicotinamide adenine dinucleotide phosphate reduced + O2 + Octadecenoyl CoA n C181CoA -> 2 H2O + Nicotinamide adenine dinucleotide phosphate + Octadecynoyl CoA n C182CoA in the cytoplasm. stearoyl-CoA 9-desaturase, encoded by PFE0555w.

Biomass and maintenance functions
- ATP + H2O -> ADP + H + Phosphate in the cytoplasm. ATP maintenance requirement (EC 3.6.1.15, 3.6.1.3, 3.6.1.5), no gene assigned.

Transport, Inner Membrane
- Ethanolamine [extracellular] + H [extracellular] -> Ethanolamine [cytoplasm] + H [cytoplasm]. Ethanolamine transport in via proton symport, no gene assigned.

Nucleotides and nucleic acids
- 5_methylthioinosine + Phosphate -> 5 methylthio d ribose 1 phosphate + Hypoxanthine in the cytoplasm. purine-nucleoside phosphorylase (EC 2.4.2.1), encoded by PFE0660c.

Transport, mitochondria
- Acetyl_CoA [cytoplasm] <-> Acetyl_CoA [mitochondria]. Acetyl-CoA:CoA antiporter, mitochondrial, no gene assigned.

Butanoate metabolism
- CO2 + H2O -> H + Bicarbonate in the cytoplasm. HCO3 equilibration reaction (EC 4.2.1.1), encoded by PF11_0410.

Purine metabolism
- ATP + IDP C10H11N4O11P2 -> ADP + ITP in the cytoplasm. Nucleoside diphosphate kinase  ATPIDP (EC 2.7.4.6), encoded by PF13_0349 or PFF0275c.

Cofactor and Prosthetic Group Metabolism
- ROOH + Hydrogen_peroxide + Reduced_thioredoxin -> ROH + 2 H2O + Oxidized_thioredoxin in the cytoplasm. Hydrogen peroxide reductase (thioredoxin) (EC 1.11.1.15, 1.11.1.16), encoded by PF14_0368.
- proteinSS + Reduced_thioredoxin -> proteinSHSH + Oxidized_thioredoxin in the cytoplasm. Hydrogen peroxide reductase (thioredoxin) (EC 1.11.1.15, 1.11.1.16), encoded by PF14_0368.

Glutathione metabolism
- ROOH + 2 Reduced_glutathione + Hydrogen_peroxide -> ROH + Oxidized_glutathione + 2 H2O in the cytoplasm. GTHP_c, encoded by PFL0595c.
- 2 Reduced_glutathione + proteinSS -> Oxidized_glutathione + proteinSHSH in the cytoplasm. GTHP_c2, encoded by PFL0595c.

Citric Acid Cycle
- L_Malate + Nicotinamide adenine dinucleotide <-> H + Nicotinamide adenine dinucleotide reduced + Oxaloacetate in the mitochondria. Malate dehydrogenase  mitochondrial (EC 1.1.1.299, 1.1.1.37), encoded by PFF0895w.

Histidine metabolism
- ATP + alpha D Ribose 5 phosphate -> AMP + H + 5 Phospho alpha D ribose 1 diphosphate in the cytoplasm. Phosphoribosylpyrophosphate synthetase (EC 2.7.6.1), encoded by PF13_0143 or PF13_0157.

Glycine and Serine Metabolism
- L_Serine + 5 6 7 8 Tetrahydrofolate <-> Glycine + H2O + 5 10 Methylenetetrahydrofolate in the cytoplasm. Glycine hydroxymethyltransferase, reversible (EC 2.1.2.1), encoded by PFL1720w.
- L-Serine + 5 6 7 8 Tetrahydrofolate <-> Glycine + H2O + 5 10 Methylenetetrahydrofolate in the mitochondria. Glycine hydroxymethyltransferase, reversible (EC 2.1.2.1), encoded by PFL1720w.